Gut microbiome atlas model msp_0222: genome-scale metabolic model of [Clostridium] sp. CAG:354 28 25 (metagenomic species pangenome msp_0222)
An automatically built model of a metagenomic species pangenome from the Human Gut Microbiome Atlas. It has no gene rules.

The model has 1540 reactions, 1539 metabolites and 0 genes. Metabolites by compartment: cytosol 1395, boundary 143, extracellularC 1.
The model file names no subsystems; reactions are grouped by the subsystem or pathway that their identifiers have in BiGG, VMH, KEGG or MetaCyc, so a group may be only a fragment of its pathway.

Subsystems (reactions, genes):
- Reactions with no subsystem: 478, 0
- Transport: 157, 0
- Exchange and demand reactions: 134, 0
- Purine metabolism: 57, 0
- Fatty acid biosynthesis: 48, 0
- Pyrimidine metabolism: 44, 0
- Cysteine and methionine metabolism: 30, 0
- Glycolysis / Gluconeogenesis: 20, 0
- Arginine and proline metabolism: 20, 0
- Phenylalanine, tyrosine and tryptophan biosynthesis: 17, 0
- Aminoacyl-tRNA biosynthesis: 17, 0
- Nicotinate and nicotinamide metabolism: 16, 0
- Alanine, aspartate and glutamate metabolism: 16, 0
- Starch and sucrose metabolism: 15, 0
- Porphyrin and chlorophyll metabolism: 15, 0
- Amino sugar and nucleotide sugar metabolism: 14, 0
- Galactose metabolism: 14, 0
- Glycerophospholipid metabolism: 13, 0
- Glycerolipid metabolism: 13, 0
- Terpenoid backbone biosynthesis: 13, 0
- Pyruvate metabolism: 12, 0
- Glycine, serine and threonine metabolism: 12, 0
- Lysine biosynthesis: 12, 0
- One carbon pool by folate: 12, 0
- Valine, leucine and isoleucine biosynthesis: 11, 0
- Peptidoglycan biosynthesis: 11, 0
- Pantothenate and CoA biosynthesis: 10, 0
- Thiamine metabolism: 10, 0
- Pentose phosphate pathway: 10, 0
- Ubiquinone and other terpenoid-quinone biosynthesis: 9, 0
- Fructose and mannose metabolism: 9, 0
- Tyrosine metabolism: 9, 0
- Histidine metabolism: 9, 0
- Drug metabolism - other enzymes: 9, 0
- Riboflavin metabolism: 8, 0
- Glyoxylate and dicarboxylate metabolism: 8, 0
- Propanoate metabolism: 8, 0
- Primary bile acid biosynthesis: 8, 0
- Phenylalanine metabolism: 7, 0
- Glutathione metabolism: 7, 0
- Citrate cycle (TCA cycle): 7, 0
- Butanoate metabolism: 7, 0
- Benzoate degradation: 7, 0
- Methane metabolism: 6, 0
- Sulfur metabolism: 6, 0
- Fatty Acid Degradation: 6, 0
- Steroid hormone biosynthesis: 6, 0
- alpha-Linolenic acid metabolism: 6, 0
- Pentose and glucuronate interconversions: 5, 0
- Valine, leucine and isoleucine degradation: 5, 0
- Tryptophan metabolism: 5, 0
- Naphthalene degradation: 5, 0
- Carotenoid biosynthesis: 5, 0
- Nitrogen metabolism: 4, 0
- Vitamin B6 metabolism: 4, 0
- Streptomycin biosynthesis: 4, 0
- beta-Alanine metabolism: 4, 0
- Folate biosynthesis: 4, 0
- Sphingolipid metabolism: 4, 0
- Arachidonic acid metabolism: 4, 0
- Taurine and hypotaurine metabolism: 3, 0
- D-Glutamine and D-glutamate metabolism: 3, 0
- Biotin metabolism: 3, 0
- Caprolactam degradation: 3, 0
- Selenocompound metabolism: 3, 0
- Chloroalkane and chloroalkene degradation: 3, 0
- D-Alanine metabolism: 2, 0
- Carbon fixation in photosynthetic organisms: 2, 0
- Inositol phosphate metabolism: 2, 0
- Lysine degradation: 2, 0
- D-Arginine and D-ornithine metabolism: 2, 0
- Cyanoamino acid metabolism: 2, 0
- Aminobenzoate degradation: 2, 0
- Penicillin and cephalosporin biosynthesis: 2, 0
- Steroid biosynthesis: 2, 0
- enterobacterial common antigen biosynthesis: 2, 0
- Lipopolysaccharide biosynthesis: 2, 0
- Phenylpropanoid biosynthesis: 2, 0
- Xylene degradation: 2, 0
- Butirosin and neomycin biosynthesis: 2, 0
- superpathway of fatty acid biosynthesis II (plant): 2, 0
- (aminomethyl)phosphonate degradation: 1, 0
- pyruvate fermentation to acetate and lactate I: 1, 0
- superoxide radicals degradation: 1, 0
- glucose and glucose-1-phosphate degradation: 1, 0
- S-methyl-5-thio-alpha-D-ribose 1-phosphate degradation II: 1, 0
- Dioxin degradation: 1, 0
- guaiacol biosynthesis: 1, 0
- Toluene degradation: 1, 0
- Synthesis and degradation of ketone bodies: 1, 0
- superpathway of (Kdo)2-lipid A biosynthesis: 1, 0
- succinoglycan biosynthesis: 1, 0
- sedoheptulose bisphosphate bypass: 1, 0
- L-lysine biosynthesis I: 1, 0
- C5-Branched dibasic acid metabolism: 1, 0
- methylglyoxal degradation VI: 1, 0
- superpathway of seleno-compound metabolism: 1, 0
- lactose degradation II: 1, 0
- Chlorocyclohexane and chlorobenzene degradation: 1, 0
- Styrene degradation: 1, 0
- poly(ribitol phosphate) wall teichoic acid biosynthesis I (B. subtilis): 1, 0
- Polycyclic aromatic hydrocarbon degradation: 1, 0
- Biosynthesis of ansamycins: 1, 0
- Biosynthesis of siderophore group nonribosomal peptides: 1, 0
- colanic acid building blocks biosynthesis: 1, 0
- long-chain fatty acid activation: 1, 0
- N-Glycan biosynthesis: 1, 0
- Ether lipid metabolism: 1, 0
- Salmonella enterica serotype O:4 O antigen biosynthesis (group B1): 1, 0
- Glycosphingolipid biosynthesis - ganglio series: 1, 0
- UREA CYCLE: 1, 0
- vancomycin resistance I: 1, 0
- Ascorbate and aldarate metabolism: 1, 0
- Biosynthesis of unsaturated fatty acids: 1, 0
- superpathway of cytosolic glycolysis (plants), pyruvate dehydrogenase and TCA cycle: 1, 0
- palmitate biosynthesis I (animals and fungi): 1, 0
- superpathway of branched chain amino acid biosynthesis: 1, 0
- spermine and spermidine degradation I: 1, 0
- superpathway of phospholipid biosynthesis I (bacteria): 1, 0
- Flavone and flavonol biosynthesis: 1, 0
- 1,5-anhydrofructose degradation: 1, 0
- Phosphonate and phosphinate metabolism: 1, 0
- sulfide oxidation III (persulfide dioxygenase): 1, 0
- ketogluconate metabolism: 1, 0
- Limonene and pinene degradation: 1, 0
- ATP biosynthesis: 1, 0
- L-leucine degradation I: 1, 0

Biomass reaction Biomass_Bacteria: 54.613 H2O + 59.98 ATP + 0.001787 NAD + 4.5e-05 NADH + 0.000335 NADPH + 0.000112 NADP + 0.000168 CoA + 0.01128 NH3 + 0.000223 FAD + 0.000223 Pyridoxal phosphate + 0.000223 S-Adenosyl-L-methionine + 0.000279 Acetyl-CoA + 0.2557 L-Glutamate + 0.000223 Heme + 0.003008 Mn2+ + 0.5953 Glycine + 0.003008 Zn2+ + 0.4991 L-Alanine + 0.2091 GTP + 0.3334 L-Lysine + 0.2342 L-Aspartate + 0.000223 GSH + 0.00376 Sulfate + 0.2874 L-Arginine + 0.1298 CTP + 0.2557 L-Glutamine + 0.2097 L-Serine + 0.000223 TPP + 0.003008 Cu2+ + 0.1493 L-Methionine + 0.1401 UTP + 0.004512 Ca2+ + 0.05523 L-Tryptophan + 0.18 L-Phenylalanine + 0.134 L-Tyrosine + 3.1e-05 Malonyl-CoA + 9.8e-05 Succinyl-CoA + 0.08899 L-Cysteine + 0.000223 Tetrahydrofolate + 0.004512 Cl- + 0.4378 L-Leucine + 0.02481 dATP + 0.03327 Putrescine + 0.0921 L-Histidine + 0.000223 5-10-Methylenetetrahydrofolate + 0.2148 L-Proline + 0.2342 L-Asparagine + 0.003008 Co2+ + 0.4119 L-Valine + 0.2465 L-Threonine + 0.000223 10-Formyltetrahydrofolate + 0.000223 Chorismate + 0.000223 Riboflavin + 0.02561 dGTP + 0.007519 Mg + 0.006744 Spermidine + 0.2823 L-Isoleucine + 0.000223 5-Methyltetrahydrofolate + 0.02561 dCTP + 0.02481 TTP + 0.000223 Siroheme + 5.5e-05 Bactoprenyl diphosphate + 0.006767 Fe2+ + 0.006767 fe3 + 0.001345 two linked disacharide tripeptide murein units (uncrosslinked, middle of chain) + 0.000605 two disacharide linked murein units, tripeptide crosslinked tetrapeptide (A2pm->D-ala) (middle of chain) + 0.005381 two linked disacharide tetrapeptide murein units (uncrosslinked, middle of chain) + 0.005448 two disacharide linked murein units, tetrapeptide corsslinked tetrapeptide (A2pm->D-ala) (middle of chain) + 0.000673 three disacharide linked murein units (tetrapeptide crosslinked tetrapeptide (A2pm->D-ala) & tetrapeptide corsslinked tetrapeptide (A2pm->D-ala)) (middle of chain) => 59.81 ADP + 58.8062 Phosphate + 0.7498 PPi + 59.81 H+ + Biomass